One subsystem of AGORA2 Acinetobacter baumannii AB 2007 16 27 01, a genome-scale metabolic model of Acinetobacter baumannii AB 2007 16 27 01, version 2.01: 24 reactions and 20 genes.

1. 4-amino-4-deoxychorismate synthase, EC 2.6.1.85
   chorismate + L-glutamine => 4-amino-4-deoxychorismate + L-glutamate  (cytosol)
   Genes: 1221254.3.1916_22.peg or 1221254.3.2238_21.peg
   MetaNetX MNXR30623

2. 4-aminobenzoate synthase, EC 4.1.3.38
   4-amino-4-deoxychorismate => 4-Aminobenzoate + proton + Pyruvate  (cytosol)
   Genes: 1221254.3.2971.peg
   MetaNetX MNXR467

3. dihydropteroate synthase, EC 2.5.1.15
   2-Amino-4-hydroxy-6-hydroxymethyl-7,8-dihydropteridine + 4-Aminobenzoate => Dihydropteroate + Water  (cytosol)
   Genes: B750_RS0114650
   MetaNetX MNXR1587

4. dihydrofolate synthase, EC 6.3.2.12
   ATP + Dihydropteroate + L-glutamate => ADP + 7,8-Dihydrofolate + proton + hydrogenphosphate  (cytosol)
   Genes: 1221254.3.2093_11_19.peg
   MetaNetX MNXR32670

5. dihydrofolate reductase, EC 1.5.1.3
   7,8-Dihydrofolate + Nicotinamide adenine dinucleotide phosphate <=> Folate + Nicotinamide adenine dinucleotide phosphate - reduced  (cytosol)
   Genes: B750_RS0113665
   MetaNetX MNXR2269

6. Dihydrofolate Reductase, EC 1.5.1.3
   7,8-Dihydrofolate + proton + Nicotinamide adenine dinucleotide phosphate - reduced <=> Nicotinamide adenine dinucleotide phosphate + 5,6,7,8-Tetrahydrofolate  (cytosol)
   Genes: 1221254.3.2658_12.peg
   Rhea 15012; KEGG R00939; MetaNetX MNXR97401

7. TetrahydrofolateL-glutamate gamma-ligase (ADP-forming), EC 6.3.2.17
   ATP + L-glutamate + 5,6,7,8-Tetrahydrofolate => ADP + proton + hydrogenphosphate + Tetrahydrofolyl-[Glu](2)  (cytosol)
   Genes: 1221254.3.2093_11_19.peg
   MetaNetX MNXR82872

8. dihydropteroate synthase, EC 2.5.1.15
   2-Amino-4-hydroxy-6-hydroxymethyl-7,8-dihydropteridine diphosphate + 4-Aminobenzoate => Dihydropteroate + Diphosphate  (cytosol)
   Genes: 1221254.3.2849.peg
   MetaNetX MNXR69004

9. Folylpolyglutamate Synthetase (10Fthf), EC 6.3.2.17
   10-Formyltetrahydrofolate + ATP + 4 L-glutamate => 10-formyltetrahydrofolate-[Glu](5) + ADP + 3 Water + proton + hydrogenphosphate  (cytosol)
   Genes: B750_RS0110745 and B750_RS0110745
   MetaNetX MNXR81305

10. alkaline phosphatase (Dihydroneopterin), EC 3.1.3.1
   7,8-dihydroneopterin 3-triphosphate(4-) + 3 Water => Dihydroneopterin + 2 proton + 3 hydrogenphosphate  (cytosol)
   Genes: B750_RS0113630
   MetaNetX MNXR603

11. dihydroneopterin aldolase, EC 4.1.2.25
   Dihydroneopterin => 2-Amino-4-hydroxy-6-hydroxymethyl-7,8-dihydropteridine + glycolaldehyde  (cytosol)
   Genes: 1221254.3.545_7.peg
   MetaNetX MNXR1567

12. 2-amino-4-hydroxy-6-hydroxymethyldihydropteridine diphosphokinase, EC 2.7.6.3
   2-Amino-4-hydroxy-6-hydroxymethyl-7,8-dihydropteridine + ATP => 2-Amino-4-hydroxy-6-hydroxymethyl-7,8-dihydropteridine diphosphate + AMP + proton  (cytosol)
   Genes: 1221254.3.546.peg or 1221254.3.641.peg
   MetaNetX MNXR55638

13. Meso-diaminopimelate D-dehydrogenase, EC 1.4.1.16
   meso-2,6-Diaminoheptanedioate + Water + Nicotinamide adenine dinucleotide phosphate <=> proton + L-2-Amino-6-oxopimelate + Nicotinamide adenine dinucleotide phosphate - reduced + Ammonium  (cytosol)
   Genes: 1221254.3.2899.peg
   MetaNetX MNXR93769

14. Dihydroneopterin triphosphate pyrophosphatase, EC 3.6.1.-
   7,8-dihydroneopterin 3-triphosphate(4-) + Water => Dihydroneopterin monophosphate + proton + Diphosphate  (cytosol)
   MetaNetX MNXR1717

15. Dihydroneopterin monophosphate dephosphorylase, EC 3.6.1.-
   Dihydroneopterin monophosphate + Water => Dihydroneopterin + hydrogenphosphate  (cytosol)
   MetaNetX MNXR1716

16. 5-Formethyltetrahydrofolate Cyclo-Ligase, EC 6.3.3.2
   5-formyltetrahydrofolate(2-) + ATP => ADP + 5,10-Methenyltetrahydrofolate + hydrogenphosphate  (cytosol)
   Genes: B750_RS0112405
   Rhea 10491; KEGG R02301; MetaNetX MNXR99668

17. Methenyltetrahydrofolate Cyclohydrolase, EC 3.5.4.9
   Water + 5,10-Methenyltetrahydrofolate <=> 10-Formyltetrahydrofolate + proton  (cytosol)
   Genes: B750_RS0114685 and B750_RS0114685
   Rhea 23703; KEGG R01655; MetaNetX MNXR101748

18. formyltetrahydrofolate deformylase, EC 3.5.1.10
   10-Formyltetrahydrofolate + Water => Formate + proton + 5,6,7,8-Tetrahydrofolate  (cytosol)
   Genes: B750_RS0113695
   MetaNetX MNXR2317

19. Methylenetetrahydrofolate Dehydrogenase (NADP), EC 1.5.1.5
   5,10-Methylenetetrahydrofolate + Nicotinamide adenine dinucleotide phosphate <=> 5,10-Methenyltetrahydrofolate + Nicotinamide adenine dinucleotide phosphate - reduced  (cytosol)
   Genes: B750_RS0114685 and B750_RS0114685
   Rhea 22815; KEGG R01220; MetaNetX MNXR101749

20. methylenetetrahydrofolate reductase NADPH2, EC 1.5.1.20
   5-Methyltetrahydrofolate + Nicotinamide adenine dinucleotide phosphate <=> 2 proton + 5,10-Methylenetetrahydrofolate + Nicotinamide adenine dinucleotide phosphate - reduced  (cytosol)
   Genes: B750_RS0118455 or B750_RS0111385
   MetaNetX MNXR3645

21. GTP 7, 8-8, 9-Dihydrolase, EC 3.5.4.16
   GTP + Water => Formamidopyrimidine nucleoside triphosphate  (cytosol)
   Genes: B750_RS0108875
   MetaNetX MNXR2834

22. Formamidopyrimidine Nucleoside Triphosphate 7, 8-8, 9-Dihydrolase, EC 3.5.4.16
   Formamidopyrimidine nucleoside triphosphate + Water => 2,5-Diaminopyrimidine nucleoside triphosphate + Formate + proton  (cytosol)
   Genes: B750_RS0108875
   MetaNetX MNXR85297

23. GTP 7, 8-8, 9-Dihydrolase, EC 3.5.4.16
   2,5-Diaminopyrimidine nucleoside triphosphate => 2,5-Diamino-6-(5-triphosphoryl-3,4-trihydroxy-2-oxopentyl)- amino-4-oxopyrimidine  (cytosol)
   Genes: B750_RS0108875
   MetaNetX MNXR74388

24. 2-Amino-4-Hydroxy-6- (Erythro-1, 2, 3-Trihydroxypropyl) Dihydropteridine Triphosphate 7, 8-8, 9-Dihydrolase, EC 3.5.4.16
   7,8-dihydroneopterin 3-triphosphate(4-) + Water => 2,5-Diamino-6-(5-triphosphoryl-3,4-trihydroxy-2-oxopentyl)- amino-4-oxopyrimidine  (cytosol)
   Genes: B750_RS0108875
   MetaNetX MNXR74304

Genes: 1221254.3.2971.peg, 1221254.3.1916_22.peg, 1221254.3.2238_21.peg, B750_RS0113630, 1221254.3.2899.peg, B750_RS0113665, 1221254.3.2658_12.peg, 1221254.3.2093_11_19.peg, 1221254.3.545_7.peg, B750_RS0114650, 1221254.3.2849.peg, B750_RS0110745, B750_RS0112405, B750_RS0113695, 1221254.3.546.peg, 1221254.3.641.peg, B750_RS0118455, B750_RS0111385, B750_RS0114685, B750_RS0108875

Subsystem: Folate metabolism